# Riboflavin metabolism - Methylobacterium sp. CLZ
KEGG pathway mecl00740
Organism: Methylobacterium sp. CLZ (Prokaryotes > Bacteria > Alphaproteobacteria > Methylobacterium)
Derived from the reference map by orthology, which does not show that the pathway is active here.
Only part of this genome's gene assignments is listed here.
Class: Metabolism > Metabolism of cofactors and vitamins

## Riboflavin biosynthesis, plants and bacteria, GTP => riboflavin/FMN/FAD (module M00125, partly present)
1) GTP => 2,5-Diamino-6-(5-phospho-D-ribosylamino)pyrimidin-4(3H)-one. GTP + 4 H2O <=> Formate + 2,5-Diamino-6-(5-phospho-D-ribosylamino)pyrimidin-4(3H)-one + 2 Orthophosphate (R00425, EC 3.5.4.25). Catalysed by 3,4-dihydroxy 2-butanone 4-phosphate synthase / GTP cyclohydrolase II: ribB (CLZ_13695).
2) 2,5-Diamino-6-(5-phospho-D-ribosylamino)pyrimidin-4(3H)-one => 5-Amino-6-(5'-phosphoribosylamino)uracil. 2,5-Diamino-6-(5-phospho-D-ribosylamino)pyrimidin-4(3H)-one + H2O <=> 5-Amino-6-(5'-phosphoribosylamino)uracil + Ammonia (R03459, EC 3.5.4.26). Catalysed by diaminohydroxyphosphoribosylaminopyrimidine deaminase / 5-amino-6-(5-phosphoribosylamino)uracil reductase: ribD (CLZ_14615).
3) 5-Amino-6-(5'-phosphoribosylamino)uracil => 5-Amino-6-(5'-phospho-D-ribitylamino)uracil. 5-Amino-6-(5'-phospho-D-ribitylamino)uracil + NADP+ <=> 5-Amino-6-(5'-phosphoribosylamino)uracil + NADPH + H+ (R03458, EC 1.1.1.193). Catalysed by diaminohydroxyphosphoribosylaminopyrimidine deaminase / 5-amino-6-(5-phosphoribosylamino)uracil reductase: ribD.
4) 5-Amino-6-(5'-phospho-D-ribitylamino)uracil => 5-Amino-6-(1-D-ribitylamino)uracil. Reaction R07280.
5) New starting compound: D-Ribulose 5-phosphate => L-3,4-Dihydroxybutan-2-one 4-phosphate. D-Ribulose 5-phosphate <=> L-3,4-Dihydroxybutan-2-one 4-phosphate + Formate (R07281, EC 4.1.99.12). Catalysed by 3,4-dihydroxy 2-butanone 4-phosphate synthase / GTP cyclohydrolase II: ribB.
6) 5-Amino-6-(1-D-ribitylamino)uracil + L-3,4-Dihydroxybutan-2-one 4-phosphate => 6,7-Dimethyl-8-(D-ribityl)lumazine. 5-Amino-6-(1-D-ribitylamino)uracil + L-3,4-Dihydroxybutan-2-one 4-phosphate <=> 6,7-Dimethyl-8-(D-ribityl)lumazine + 2 H2O + Orthophosphate (R04457, EC 2.5.1.78). Catalysed by 6,7-dimethyl-8-ribityllumazine synthase: CLZ_14585.
7) 6,7-Dimethyl-8-(D-ribityl)lumazine => Riboflavin. 2 6,7-Dimethyl-8-(D-ribityl)lumazine <=> Riboflavin + 5-Amino-6-(1-D-ribitylamino)uracil (R00066, EC 2.5.1.9). Catalysed by riboflavin synthase: CLZ_14610.
8) Riboflavin => FMN. Reaction R00549.
9) FMN => FAD. Reaction R00161.

## Further reactions
FMN => Riboflavin. FMN + H2O <=> Riboflavin + Orthophosphate (R00548, EC 3.1.3.2). Catalysed by acid phosphatase (class A): CLZ_07765.
Reduced FMN => Dimethylbenzimidazole. Reduced FMN + Oxygen <=> Dimethylbenzimidazole + D-Erythrose 4-phosphate + H2O (R09083, EC 1.13.11.79). Catalysed by 5,6-dimethylbenzimidazole synthase: bluB (CLZ_08925).
FMN => Reduced FMN. Reduced FMN + NADP+ <=> FMN + NADPH + H+ (R05706, EC 1.5.1.38). Catalysed by FMN reductase: msuE (CLZ_15725).
